A KEGG organism pathway
Organism: Serpentinimonas maccroryi (Prokaryotes > Bacteria > Betaproteobacteria > Serpentinimonas)
The steps and any description are KEGG's general ones. This genome's genes are matched to them by orthology.

Reactions:
* Sulfate => Adenylyl sulfate. ATP + Sulfate <=> Diphosphate + Adenylyl sulfate (R00529, EC 2.7.7.4). Catalysed by sulfate adenylyltransferase subunit 1: SMCB_1073; sulfate adenylyltransferase subunit 2: cysD-1 (SMCB_1072).
* 3'-Phosphoadenylyl sulfate => Sulfite. Thioredoxin + 3'-Phosphoadenylyl sulfate <=> Thioredoxin disulfide + Sulfite + Adenosine 3',5'-bisphosphate (R02021, EC 1.8.4.8). Catalysed by phosphoadenosine phosphosulfate reductase: cysH (SMCB_1071).
* Sulfite => Hydrogen sulfide. Hydrogen sulfide + 3 NADP+ + 3 H2O <=> Sulfite + 3 NADPH + 3 H+ (R00858, EC 1.8.1.2). Catalysed by sulfite reductase (NADPH) hemoprotein beta-component: SMCB_1069.
* Thiosulfate => Sulfate. Thiosulfate + 5 H2O + 8 Ferricytochrome c <=> 2 Sulfate + 8 Ferrocytochrome c + 10 H+ (R10151). Catalysed by sulfur-oxidizing protein SoxY: SMCB_0501; sulfur-oxidizing protein SoxZ: SMCB_0502.
* Hydrogen sulfide => Sulfur. Hydrogen sulfide + 2 Ferricytochrome c <=> Sulfur + 2 Ferrocytochrome c + 2 H+ (R09499, EC 1.8.2.3). Catalysed by sulfide dehydrogenase [flavocytochrome c] flavoprotein chain: soxF (SMCB_0868); cytochrome subunit of sulfide dehydrogenase: SMCB_0869.

This pathway is Sulfur cycle - Serpentinimonas maccroryi.
KEGG pathway cbab01320
Class: Pathway map

Modules complete in this genome:
* Sulfide oxidation, sulfide => sulfur (M00985)
